Exchange and demand reactions in Staphylococcus pseudintermedius
Subsystem of 283734.2283 (emmamglass/PATHGENN), a genome-scale metabolic model of Staphylococcus pseudintermedius. It holds 42 reactions.

Boundary reactions, extracellular, both ways: Nicotinamide; L-Valine; Fe2+; L-Proline; Mn2+; Pyridoxol; L-Tyrosine; L-Leucine; L-Lysine; L-Tryptophan; L-Isoleucine; Folate; Cl-; Co2+; Mg; Ca2+; Riboflavin; L-Glutamate; K+; Cytosine; L-Methionine; L-Arginine; PAN; Na+; L-Cysteine; Phosphate; L-Histidine; BIOT; HYXN; L-Alanine; L-Asparagine; L-Aspartate; L-Glutamine; Glycine; L-Phenylalanine; L-Serine; L-Threonine; D-Glucose.
Boundary reactions, cytosol, both ways: Nitrate; 4--1-D-Ribitylamino-5-aminouracil; Allophanate.
Boundary reactions, cytosol, leaves the system: Biomass.